One subsystem of Automatically generated model for Zebrafish-Muscle-wt - Zebrafish-Muscle-wt (SimonLammmm/ad-pd-retinoid), a genome-scale metabolic model of an organism or community that the file does not name: 4 reactions.
The model file names no subsystems; reactions are grouped by the subsystem or pathway that their identifiers have in BiGG, VMH, KEGG or MetaCyc, so a group may be only a fragment of its pathway.

- 2 H2O + Chtn c → 3 N-Acetyl-D-glucosamine in the extracellular space. [1,4-(N-Acetyl-beta-D-glucosaminyl)]n glycanohydrolase [extracellular] (EC 3.2.1.14), no gene assigned.
- N-Acetyl-D-glucosamine ⇌ N-Acetyl-D-mannosamine in the cytoplasm. N-acetyl-D-glucosamine 2-epimerase [cytosol] (EC 5.1.3.8), no gene assigned.
- Phosphate + N-Acetylneuraminate ⇌ H2O + Phosphoenolpyruvate + N-Acetyl-D-mannosamine in the cytoplasm. phosphoenolpyruvate:N-acetyl-D-mannosamine C-(1-carboxyvinyl)transferase (phosphate-hydrolysing, 2-carboxy-2-oxoethyl-forming) [cytosol] (EC 2.5.1.56), no gene assigned.
- ATP + D-Glucosamine → ADP + D-Glucosamine 6-phosphate in the cytoplasm. ATP:D-glucosamine 6-phosphotransferase [mitochondrial outer membrane] (EC 2.7.1.1), no gene assigned.

Subsystem: Aminosugar metabolism